TequiWA (maureencarey/paradigm): Valine, leucine, and isoleucine metabolism
Organism: an organism or community that the file does not name
6 reactions and 2 genes.
The model file names no subsystems; reactions are grouped by the subsystem or pathway that their identifiers have in BiGG, VMH, KEGG or MetaCyc, so a group may be only a fragment of its pathway.

1. 3-isopropylmalate dehydrogenase (IPMD), EC 1.1.1.85
   3-Carboxy-2-hydroxy-4-methylpentanoate + Nicotinamide adenine dinucleotide => 3-Carboxy-4-methyl-2-oxopentanoate + H+ + Nicotinamide adenine dinucleotide - reduced  (cytosol)
   Genes: BEWA_006980-t26_1-p1

2. 2-Oxo-4-methyl-3-carboxypentanoate decarboxylation (OMCDC), EC 1.1.1.85
   3-Carboxy-4-methyl-2-oxopentanoate + H+ => 4-Methyl-2-oxopentanoate + CO2  (cytosol)
   Genes: BEWA_006980-t26_1-p1 (can also be spontaneous)

3. 3-Methyl-2-oxobutanoate:lipoamide oxidoreductase(decarboxylating and acceptor-2-methylpropanoylating) (3M2OBLOXRD), EC 1.2.4.4
   3-Methyl-2-oxobutanoate + H+ + Lipoamide => S-(2-Methylpropanoyl)-dihydrolipoamide + CO2  (cytosol)
   Genes: BEWA_041400-t26_1-p1

4. 2-aceto-2-hydroxybutanoate synthase (ACHBS), EC 2.2.1.6
   2-Oxobutanoate + H+ + Pyruvate => (S)-2-Aceto-2-hydroxybutanoate + CO2  (cytosol)

5. Ketol-acid reductoisomerase (2-Acetolactate) (KARA2), EC 1.1.1.86
   (S)-2-Aceto-2-hydroxybutanoate + H+ + Nicotinamide adenine dinucleotide phosphate - reduced => (R)-2,3-Dihydroxy-3-methylpentanoate + Nicotinamide adenine dinucleotide phosphate  (cytosol)

6. Dihydroxy-acid dehydratase (2,3-dihydroxy-3-methylpentanoate) (DHAD2), EC 4.2.1.9
   (R)-2,3-Dihydroxy-3-methylpentanoate => (S)-3-Methyl-2-oxopentanoate + H2O  (cytosol)

Genes: BEWA_006980-t26_1-p1, BEWA_041400-t26_1-p1